Cyanoamino acid metabolism in Pantoea ananatis PA13
Subsystem of Path2Models BMID000000142602, a genome-scale metabolic model of Pantoea ananatis PA13. It holds 10 reactions and 8 genes.
The model assigns no subsystems; reactions are grouped by the KEGG pathway of their KEGG reaction, so a group may be only a fragment of its pathway. Arrows are two-way because the pipeline did not curate directions.

1. 5,10-Methylenetetrahydrofolate:glycine hydroxymethyltransferase, EC 2.1.2.1
   (6R)-5,10-methylenetetrahydrofolate + H2O + glycine ⇌ L-serine + (6S)-5,6,7,8-tetrahydrofolate  (intracellular)
   Genes: glyA or gcvT

2. (5-Glutamyl)-peptide:amino-acid 5-glutamyltransferase, EC 2.3.2.2
   H2O + gamma-Glutamyl-beta-cyanoalanine ⇌ H(+) + 3-cyano-L-alaninate + L-glutamate  (intracellular)
   Genes: ggt or PAGR_RS17130

3. gamma-Glutamyl-beta-aminopropiononitrile amidohydrolase, EC 2.3.2.2
   H2O + gamma-glutamyl-beta-aminopropiononitrile ⇌ β-aminopropionitrile + L-glutamate  (intracellular)
   Genes: ggt or PAGR_RS17130

4. RXN-5341.c, EC 3.2.1.21
   H2O + linamarin ⇌ beta-D-glucose + 2-hydroxy-2-methylpropanenitrile  (intracellular)
   Genes: PAGR_RS11020 or bglX

5. RXN-9674.c, EC 3.2.1.21
   beta-D-glucose + (2R)-2-hydroxy-2-methylbutanenitrile ⇌ lotaustralin + H2O  (intracellular)
   Genes: PAGR_RS11020 or bglX

6. RXN-9588.c, EC 3.2.1.-, 3.2.1.21
   H2O + dhurrin ⇌ beta-D-glucose + (S)-4-hydroxymandelonitrile  (intracellular)
   Genes: PAGR_RS11020 or bglX

7. amygdalin beta-glucosidase, EC 3.2.1.117, 3.2.1.21
   H2O + (R)-amygdalin ⇌ (R)-prunasin + D-glucopyranose  (intracellular)
   Genes: PAGR_RS11020 or bglX

8. (R)-Prunasin beta-D-glucohydrolase, EC 3.2.1.118, 3.2.1.21
   H2O + (R)-prunasin ⇌ mandelonitrile + D-glucopyranose  (intracellular)
   Genes: PAGR_RS11020 or bglX

9. L-Asparagine amidohydrolase, EC 3.5.1.1, 3.5.1.38, 3.5.5.4
   NH4(+) + L-aspartate(1-) ⇌ L-asparagine zwitterion + H2O  (intracellular)
   Genes: ansA or asnB or asnB or asnB

10. L-aspartate:ammonia ligase (AMP-forming), EC 6.3.1.1, 6.3.5.4
   H(+) + diphosphate(3-) + AMP + L-asparagine zwitterion ⇌ NH4(+) + ATP + L-aspartate(1-)  (intracellular)
   Genes: asnB or ansA or asnB or asnB

Genes: ansA, asnB, glyA, gcvT, ggt, PAGR_RS17130, PAGR_RS11020, bglX